Nitrotoluene degradation in Rhizobium sp. (strain NGR234)
Subsystem of Path2Models BMID000000141777, a genome-scale metabolic model of Rhizobium sp. (strain NGR234). It holds 1 reaction and 6 genes.
The model assigns no subsystems; reactions are grouped by the KEGG pathway of their KEGG reaction, so a group may be only a fragment of its pathway. Arrows are two-way because the pipeline did not curate directions.

1. R08034, EC 1.12.7.2, 1.12.99.6, 1.2.7.1, 1.2.7.4, 1.2.99.2, 2.1.1.245
   2,4-Diamino-6-nitrotoluene <=> 2,4-Diamino-6-hydroxylaminotoluene  (intracellular)
   Genes: NGR_b02080 or NGR_b02090 or NGR_c05960 or NGR_c05970 or NGR_c30710 or NGR_c30730

Genes: NGR_b02080, NGR_b02090, NGR_c05960, NGR_c05970, NGR_c30710, NGR_c30730